PHAs Metabolism in an organism or community that the file does not name
Subsystem of 946_or_mb1_mdr_rdr_dp_mb2_lib_bz_fix (JorgeAEP/JorgeEspejel_MasterThesis), a genome-scale metabolic model of an organism or community that the file does not name. It holds 96 reactions and 5 genes.
The model file names no subsystems; reactions are grouped by the subsystem or pathway that their identifiers have in BiGG, VMH, KEGG or MetaCyc, so a group may be only a fragment of its pathway.

reaction | equation | compartment | EC | gene rule | PMID
3HAACOAT140: 3 Hydroxyacyl ACPCoA Transacylase | (R)-3-Hydroxytetradecanoyl-[acyl-carrier protein] + CoA ⇌ Acyl carrier protein + (R)-3-hydroxytetradecanoyl-coa | cytosol | - | - | -
RECOAH6: 3 hydroxyacyl Coa dehydratase   3R  3 hydroxytetradecanoyl CoA | (R)-3-hydroxytetradecanoyl-coa ⇌ H2O + Trans-Tetradec-2-enoyl-CoA | cytosol | - | DJGOON_06216 | -
RHACOAE140: R hydroxy acyl CoA thioesterase  C140 | (R)-3-hydroxytetradecanoyl-coa + H2O → 3 Hydroxytetradecanoic acid + CoA + H+ | cytosol | - | DJGOON_02166 | -
ACSPHAC140: R 3 Hydroxyacid Acyl CoA Synthetase  C140 | 3 Hydroxytetradecanoic acid + ATP + CoA → (R)-3-hydroxytetradecanoyl-coa + AMP + Diphosphate | cytosol | - | DJGOON_06531 | -
RHACOAR140: 3R  3 Hydroxyacyl CoANADP oxidoreductase | 3-Oxotetradecanoyl-CoA + H+ + NADPH ⇌ (R)-3-hydroxytetradecanoyl-coa + NADP+ | cytosol | 1.1.1.36 | DJGOON_03807 | -
ACSPHAC40: R 3 Hydroxyacid Acyl CoA Synthetase  C40 | ATP + (R)-3-Hydroxybutanoate + CoA → (R)-3-Hydroxybutyryl-CoA + AMP + Diphosphate | cytosol | - | DJGOON_06531 | -
HATBH: 3 Hydroxy 4 Acetylthiobutanoyl CoA Hydrolase | 3 Hydroxy 4 acetylthiobutanyl CoA + H2O → 3 Hydroxy 4 acetylthiobutanoic acid + CoA + H+ | cytosol | - | DJGOON_02166 | -
RHACOAR100: 3R  3 Hydroxyacyl CoANADP oxidoreductase | 3-Oxodecanoyl-CoA + H+ + NADPH ⇌ (R)-Hydroxydecanoyl-CoA + NADP+ | cytosol | 1.1.1.36 | DJGOON_03807 | -
RECOAH4: 3 hydroxyacyl Coa dehydratase   3R  3 hydroxydecanoyl CoA | (R)-Hydroxydecanoyl-CoA ⇌ Trans-Dec-2-enoyl-CoA + H2O | cytosol | - | DJGOON_06216 | -
RHACOAE100: R hydroxy acyl CoA thioesterase  C100 | (R)-Hydroxydecanoyl-CoA + H2O → 3 hydroxydecanoic acid + CoA + H+ | cytosol | - | DJGOON_02166 | -
ACSPHAC100: R 3 Hydroxyacid Acyl CoA Synthetase  C100 | 3 hydroxydecanoic acid + ATP + CoA → (R)-Hydroxydecanoyl-CoA + AMP + Diphosphate | cytosol | - | DJGOON_06531 | -
RHACOAR101: 3R  3 Hydroxyacyl CoANADP oxidoreductase | 3 oxo 4Z decenoyl CoA + H+ + NADPH ⇌ 3 Hydroxy 4Z decenoyl CoA + NADP+ | cytosol | - | DJGOON_03807 | -
RECOAH26: 3 hydroxyacyl Coa dehydratase   R  3 hydroxy  4Z  decenyl CoA | 3 Hydroxy 4Z decenoyl CoA ⇌ 2 trans 4 cis decadienoyl CoA + H2O | cytosol | - | DJGOON_06216 | -
RHACOAEP101: R hydroxy phenyl acyl CoA thioesterase  C101 | 3 Hydroxy 4Z decenoyl CoA + H2O → 3 Hydroxy 4Z decenic acid + CoA + H+ | cytosol | - | DJGOON_02166 | -
ACSPHAC101: R 3 Hydroxyacid Acyl CoA Synthetase  C101 | 3 Hydroxy 4Z decenic acid + ATP + CoA → 3 Hydroxy 4Z decenoyl CoA + AMP + Diphosphate | cytosol | - | DJGOON_06531 | -
RHACOAR120: R  Hydroxyacyl CoANADP oxidoreductase | 3-Oxododecanoyl-CoA + H+ + NADPH ⇌ (R)-3-Hydroxydodecanoyl-CoA + NADP+ | cytosol | - | DJGOON_03807 | -
RECOAH5: 3 hydroxyacyl Coa dehydratase   3R  3 hydroxydodecanoyl CoA | (R)-3-Hydroxydodecanoyl-CoA ⇌ Trans-Dodec-2-enoyl-CoA + H2O | cytosol | - | DJGOON_06216 | -
RHACOAE120: R hydroxy acyl CoA thioesterase  C120 | (R)-3-Hydroxydodecanoyl-CoA + H2O → 3 Hydroxydodecanoic acid + CoA + H+ | cytosol | - | DJGOON_02166 | -
ACSPHAC120: R 3 Hydroxyacid Acyl CoA Synthetase  C120 | 3 Hydroxydodecanoic acid + ATP + CoA → (R)-3-Hydroxydodecanoyl-CoA + AMP + Diphosphate | cytosol | - | DJGOON_06531 | -
RHACOAR121d5: R  Hydroxyacyl CoANADP oxidoreductase | 3 oxo 5Z dodedecenyl CoA + H+ + NADPH ⇌ (R)-Hydroxydodecanoyl-5-en-CoA + NADP+ | cytosol | - | DJGOON_03807 | -
RECOAH22: 3 hydroxyacyl Coa dehydratase   3R  3 hydroxy  5Z  dodedecenyl CoA | (R)-Hydroxydodecanoyl-5-en-CoA ⇌ Trans cis dodedeca 2 5 dienoyl CoA + H2O | cytosol | - | DJGOON_06216 | -
RHACOAE121: R hydroxy acyl CoA thioesterase  C121 | (R)-Hydroxydodecanoyl-5-en-CoA + H2O → 3 Hydroxydodecanoic 5 en acid + CoA + H+ | cytosol | - | DJGOON_02166 | -
ACSPHAC121: R 3 Hydroxyacid Acyl CoA Synthetase  C121 | 3 Hydroxydodecanoic 5 en acid + ATP + CoA → (R)-Hydroxydodecanoyl-5-en-CoA + AMP + Diphosphate | cytosol | - | DJGOON_06531 | -
RHACOAR121d6: R  Hydroxyacyl CoANADP oxidoreductase | 3 oxo 6Z dodedecenyl CoA + H+ + NADPH ⇌ 3 hydroxy 6Z dodedecenyl CoA + NADP+ | cytosol | - | DJGOON_03807 | -
RECOAH25: 3 hydroxyacyl Coa dehydratase   R  3 hydroxy  6Z  dodedecenyl CoA | 3 hydroxy 6Z dodedecenyl CoA ⇌ Trans cis dodedec 2 6 dienoyl CoA + H2O | cytosol | - | DJGOON_06216 | -
RHACOAE121d6: R hydroxy acyl CoA thioesterase  C121d6 | 3 hydroxy 6Z dodedecenyl CoA + H2O → 3 Hydroxydodecanoic 6 en acid + CoA + H+ | cytosol | - | DJGOON_02166 | -
ACSPHAC121d6: R 3 Hydroxyacid Acyl CoA Synthetase  C121d6 | 3 Hydroxydodecanoic 6 en acid + ATP + CoA → 3 hydroxy 6Z dodedecenyl CoA + AMP + Diphosphate | cytosol | - | DJGOON_06531 | -
RHACOAR141d5: R  Hydroxyacyl CoANADP oxidoreductase | 3 oxo 5Z tetradecenyl CoA + H+ + NADPH ⇌ 3 hydroxy 5Z tetradecenyl CoA + NADP+ | cytosol | - | DJGOON_03807 | -
RECOAH23: 3 hydroxyacyl Coa dehydratase   3R  3 hydroxy  5Z  tetradecenyl CoA | 3 hydroxy 5Z tetradecenyl CoA ⇌ H2O + Trans cis tetradeca 2 5 dienoyl CoA | cytosol | - | DJGOON_06216 | -
RHACOAE141d5: R hydroxy acyl CoA thioesterase  C141 | 3 hydroxy 5Z tetradecenyl CoA + H2O → 3 hydroxy 5Z tetradecenic acid + CoA + H+ | cytosol | - | DJGOON_02166 | -
ACSPHAC141d5: R 3 Hydroxyacid Acyl CoA Synthetase  C141 | 3 hydroxy 5Z tetradecenic acid + ATP + CoA → 3 hydroxy 5Z tetradecenyl CoA + AMP + Diphosphate | cytosol | - | DJGOON_06531 | -
RHACOAR141d7: R  Hydroxyacyl CoANADP oxidoreductase | 3 oxo 7Z tetradecenyl CoA + H+ + NADPH ⇌ (R)-3-hydroxy-cis-myristol-7-eoyl-CoA + NADP+ | cytosol | - | DJGOON_03807 | -
RECOAH21: 3 hydroxyacyl Coa dehydratase   3R  3 hydroxy  7Z  tetradecenyl CoA | (R)-3-hydroxy-cis-myristol-7-eoyl-CoA ⇌ H2O + Trans cis tetradeca 2 7 dienoyl CoA | cytosol | - | DJGOON_06216 | -
RHACOAE141: R hydroxy acyl CoA thioesterase  C141 | (R)-3-hydroxy-cis-myristol-7-eoyl-CoA + H2O → 3 hydroxy cis myristol 7 en + CoA + H+ | cytosol | - | DJGOON_02166 | -
ACSPHAC141: R 3 Hydroxyacid Acyl CoA Synthetase  C141 | 3 hydroxy cis myristol 7 en + ATP + CoA → (R)-3-hydroxy-cis-myristol-7-eoyl-CoA + AMP + Diphosphate | cytosol | - | DJGOON_06531 | -
RHACOAR142: R  Hydroxyacyl CoANADP oxidoreductase | 3 oxo 5Z 8Z tetradec dienyl CoA + H+ + NADPH ⇌ 3 hydroxy 5Z 8Z tetradecedienyl CoA + NADP+ | cytosol | - | DJGOON_03807 | -
RECOAH24: 3 hydroxyacyl Coa dehydratase   3R  3 hydroxy 5Z 8Z  tetradecedienyl CoA | 3 hydroxy 5Z 8Z tetradecedienyl CoA ⇌ H2O + Trans cis cis tetradec 2 5 8 trienoyl CoA | cytosol | - | DJGOON_06216 | -
RHACOAE142: R hydroxy acyl CoA thioesterase  C142 | 3 hydroxy 5Z 8Z tetradecedienyl CoA + H2O → 3 hydroxy 5Z 8Z tetradecedienic acid + CoA + H+ | cytosol | - | DJGOON_02166 | -
ACSPHAC142: R 3 Hydroxyacid Acyl CoA Synthetase  C142 | 3 hydroxy 5Z 8Z tetradecedienic acid + ATP + CoA → 3 hydroxy 5Z 8Z tetradecedienyl CoA + AMP + Diphosphate | cytosol | - | DJGOON_06531 | -
RHACOAR60: 3R  3 Hydroxyacyl CoANADP oxidoreductase | 3-Oxohexanoyl-CoA + H+ + NADPH ⇌ (R)-Hydroxyhexanoyl-CoA + NADP+ | cytosol | 1.1.1.36 | DJGOON_03807 | -
RECOAH2: 3 hydroxyacyl Coa dehydratase   3R  3 hydroxyhexanoyl CoA | (R)-Hydroxyhexanoyl-CoA ⇌ H2O + Trans-Hex-2-enoyl-CoA | cytosol | - | DJGOON_00529 or DJGOON_06216 | -
RHACOAE60: R hydroxy acyl CoA thioesterase  C60 | (R)-Hydroxyhexanoyl-CoA + H2O → 3 hydroxyhexanoic acid + CoA + H+ | cytosol | - | DJGOON_02166 | -
ACSPHAC60: R 3 Hydroxyacid Acyl CoA Synthetase  C60 | 3 hydroxyhexanoic acid + ATP + CoA → (R)-Hydroxyhexanoyl-CoA + AMP + Diphosphate | cytosol | - | DJGOON_06531 | -
RHACOAR70: 3R  3 Hydroxyacyl CoANADP oxidoreductase | 3 oxoheptanoyl CoA + H+ + NADPH ⇌ 3 Hydroxyheptanoyl CoA + NADP+ | cytosol | - | DJGOON_03807 | -
RECOAH9: 3 hydroxyacyl Coa dehydratase   3R  3 hydroxyheptanoyl CoA | 3 Hydroxyheptanoyl CoA ⇌ H2O + Hep 2 enoyl CoA | cytosol | - | DJGOON_00529 or DJGOON_06216 | -
RHACOAE70: R hydroxy acyl CoA thioesterase  C70 | 3 Hydroxyheptanoyl CoA + H2O → 3 hydroxyheptanoic acid + CoA + H+ | cytosol | - | DJGOON_02166 | -
ACSPHAC70: R 3 Hydroxyacid Acyl CoA Synthetase  C70 | 3 hydroxyheptanoic acid + ATP + CoA → 3 Hydroxyheptanoyl CoA + AMP + Diphosphate | cytosol | - | DJGOON_06531 | -
RHACOAR80: 3R  3 Hydroxyacyl CoANADP oxidoreductase | 3-Oxooctanoyl-CoA + H+ + NADPH ⇌ (R)-Hydroxyoctanoyl-CoA + NADP+ | cytosol | 1.1.1.36 | DJGOON_03807 | -
RECOAH3: 3 hydroxyacyl Coa dehydratase   3R  3 hydroxyoctanoyl CoA | (R)-Hydroxyoctanoyl-CoA ⇌ H2O + Trans-Oct-2-enoyl-CoA | cytosol | - | DJGOON_00529 or DJGOON_06216 | -
RHACOAE80: R hydroxy acyl CoA thioesterase  C80 | (R)-Hydroxyoctanoyl-CoA + H2O → 3 hydroxyoctanoic acid + CoA + H+ | cytosol | - | DJGOON_02166 | -
ACSPHAC80: R 3 Hydroxyacid Acyl CoA Synthetase  C80 | 3 hydroxyoctanoic acid + ATP + CoA → (R)-Hydroxyoctanoyl-CoA + AMP + Diphosphate | cytosol | - | DJGOON_06531 | -
RHACOAR90: 3R  3 Hydroxyacyl CoANADP oxidoreductase | 3 Oxononanoyl CoA + H+ + NADPH ⇌ 3 Hydroxynonanoyl CoA + NADP+ | cytosol | - | DJGOON_03807 | -
RECOAH10: 3 hydroxyacyl Coa dehydratase   3R  3 hydroxynonanoyl CoA | 3 Hydroxynonanoyl CoA ⇌ H2O + Nona 2 enoyl CoA | cytosol | - | DJGOON_00529 or DJGOON_06216 | -
RHACOAE90: R hydroxy acyl CoA thioesterase  C90 | 3 Hydroxynonanoyl CoA + H2O → 3 hydroxynonanoic acid + CoA + H+ | cytosol | - | DJGOON_02166 | -
ACSPHAC90: R 3 Hydroxyacid Acyl CoA Synthetase  C90 | 3 hydroxynonanoic acid + ATP + CoA → 3 Hydroxynonanoyl CoA + AMP + Diphosphate | cytosol | - | DJGOON_06531 | -
RHACOARP100: R  Hydroxyacyl CoANADP oxidoreductase | 3 Oxophenyldecanoyl CoA + H+ + NADPH ⇌ 3 Hydroxyphenyldecanoyl CoA + NADP+ | cytosol | - | DJGOON_03807 | -
RECOAH11: 3 hydroxyacyl Coa dehydratase   3R  3 hydroxyphenyldecanoyl CoA | 3 Hydroxyphenyldecanoyl CoA ⇌ H2O + Phenyl deca 2 enoyl CoA | cytosol | - | DJGOON_06216 | -
RHACOAEP100: R hydroxy phenyl acyl CoA thioesterase  Phenyl C100 | 3 Hydroxyphenyldecanoyl CoA + H2O → 3 Hydroxy 10 phenyldecanoic acid + CoA + H+ | cytosol | - | DJGOON_02166 | -
ACSPHACP100: R 3 Hydroxyacid Acyl CoA Synthetase  Phenyl C100 | 3 Hydroxy 10 phenyldecanoic acid + ATP + CoA → 3 Hydroxyphenyldecanoyl CoA + AMP + Diphosphate | cytosol | - | DJGOON_06531 | -
RHACOARP40: R  Hydroxyacyl CoANADP oxidoreductase | 3 Oxophenylbutanoyl CoA + H+ + NADPH ⇌ 3 Hydroxyphenylbutanoyl CoA + NADP+ | cytosol | - | DJGOON_03807 | -
RECOAH17: 3 hydroxyacyl Coa dehydratase   3R  3 hydroxyphenylbutanoyl CoA | 3 Hydroxyphenylbutanoyl CoA ⇌ H2O + 4 Phenyl but 2 enoyl CoA | cytosol | - | DJGOON_06216 | -
RHACOAEP40: R hydroxy phenyl acyl CoA thioesterase  Phenyl C40 | 3 Hydroxyphenylbutanoyl CoA + H2O → 3 Hydroxyphenylbutanoic acid + CoA + H+ | cytosol | - | DJGOON_02166 | -
ACSPHACP40: R 3 Hydroxyacid Acyl CoA Synthetase  Phenyl C40 | 3 Hydroxyphenylbutanoic acid + ATP + CoA → 3 Hydroxyphenylbutanoyl CoA + AMP + Diphosphate | cytosol | - | DJGOON_06531 | -
RHACOARP50: R  Hydroxyacyl CoANADP oxidoreductase | 3 Oxophenylpentanoyl CoA + H+ + NADPH ⇌ 3 Hydroxyphenylpentanoyl CoA + NADP+ | cytosol | - | DJGOON_03807 | -
RECOAH16: 3 hydroxyacyl Coa dehydratase   3R  3 hydroxyphenylpentanoyl CoA | 3 Hydroxyphenylpentanoyl CoA ⇌ H2O + Phenyl pent 2 enoyl CoA | cytosol | - | DJGOON_00529 or DJGOON_06216 | -
RHACOAEP50: R hydroxy phenyl acyl CoA thioesterase  Phenyl C50 | 3 Hydroxyphenylpentanoyl CoA + H2O → 3 Hydroxy 5 phenylpentanoic acic + CoA + H+ | cytosol | - | DJGOON_02166 | -
ACSPHACP50: R 3 Hydroxyacid Acyl CoA Synthetase  Phenyl C50 | 3 Hydroxy 5 phenylpentanoic acic + ATP + CoA → 3 Hydroxyphenylpentanoyl CoA + AMP + Diphosphate | cytosol | - | DJGOON_06531 | -
RHACOARP60: R  Hydroxyacyl CoANADP oxidoreductase | 3 Oxophenylhexanoyl CoA + H+ + NADPH ⇌ 3 Hydroxyphenylhexanoyl CoA + NADP+ | cytosol | - | DJGOON_03807 | -
RECOAH15: 3 hydroxyacyl Coa dehydratase   3R  3 hydroxyphenylhexanoyl CoA | 3 Hydroxyphenylhexanoyl CoA ⇌ H2O + Phenyl hexa 2 enoyl CoA | cytosol | - | DJGOON_00529 or DJGOON_06216 | -
RHACOAEP60: R hydroxy phenyl acyl CoA thioesterase  Phenyl C60 | 3 Hydroxyphenylhexanoyl CoA + H2O → 3 Hydroxy 6 phenylhexanoic acid + CoA + H+ | cytosol | - | DJGOON_02166 | -
ACSPHACP60: R 3 Hydroxyacid Acyl CoA Synthetase  Phenyl C60 | 3 Hydroxy 6 phenylhexanoic acid + ATP + CoA → 3 Hydroxyphenylhexanoyl CoA + AMP + Diphosphate | cytosol | - | DJGOON_06531 | -
RHACOARP70: R  Hydroxyacyl CoANADP oxidoreductase | 3 Oxophenylheptanoyl CoA + H+ + NADPH ⇌ 3 Hydroxyphenylheptanoyl CoA + NADP+ | cytosol | - | DJGOON_03807 | -
RECOAH14: 3 hydroxyacyl Coa dehydratase   3R  3 hydroxyphenylheptanoyl CoA | 3 Hydroxyphenylheptanoyl CoA ⇌ H2O + Phenyl hepta 2 enoyl CoA | cytosol | - | DJGOON_00529 or DJGOON_06216 | -
RHACOAEP70: R hydroxy phenyl acyl CoA thioesterase  Phenyl C70 | 3 Hydroxyphenylheptanoyl CoA + H2O → 3 Hydroxy 7 phenylheptanoic acid + CoA + H+ | cytosol | - | DJGOON_02166 | -
ACSPHACP70: R 3 Hydroxyacid Acyl CoA Synthetase  Phenyl C70 | 3 Hydroxy 7 phenylheptanoic acid + ATP + CoA → 3 Hydroxyphenylheptanoyl CoA + AMP + Diphosphate | cytosol | - | DJGOON_06531 | -
RHACOARP80: R  Hydroxyacyl CoANADP oxidoreductase | 3 Oxophenyloctanoyl CoA + H+ + NADPH ⇌ 3 Hydroxyphenyloctanoyl CoA + NADP+ | cytosol | - | DJGOON_03807 | -
RECOAH13: 3 hydroxyacyl Coa dehydratase   3R  3 hydroxyphenyloctanoyl CoA | 3 Hydroxyphenyloctanoyl CoA ⇌ H2O + Phenyl octa 2 enoyl CoA | cytosol | - | DJGOON_00529 or DJGOON_06216 | -
RHACOAEP80: R hydroxy phenyl acyl CoA thioesterase  Phenyl C80 | 3 Hydroxyphenyloctanoyl CoA + H2O → 3 Hydroxy 8 phenyloctanoic acid + CoA + H+ | cytosol | - | DJGOON_02166 | -
ACSPHACP80: R 3 Hydroxyacid Acyl CoA Synthetase  Phenyl C80 | 3 Hydroxy 8 phenyloctanoic acid + ATP + CoA → 3 Hydroxyphenyloctanoyl CoA + AMP + Diphosphate | cytosol | - | DJGOON_06531 | -
RHACOARP90: R  Hydroxyacyl CoANADP oxidoreductase | 3 Oxophenylnonanoyl CoA + H+ + NADPH ⇌ 3 Hydroxyphenylnonanoyl CoA + NADP+ | cytosol | - | DJGOON_03807 | -
RECOAH12: 3 hydroxyacyl Coa dehydratase   3R  3 hydroxyphenylnonanoyl CoA | 3 Hydroxyphenylnonanoyl CoA ⇌ H2O + Phenyl nona 2 enoyl CoA | cytosol | - | DJGOON_00529 or DJGOON_06216 | -
RHACOAEP90: R hydroxy phenyl acyl CoA thioesterase  Phenyl C90 | 3 Hydroxyphenylnonanoyl CoA + H2O → 3 Hydroxy 9 phenylnonanoic acid + CoA + H+ | cytosol | - | DJGOON_02166 | -
ACSPHACP90: R 3 Hydroxyacid Acyl CoA Synthetase  Phenyl C90 | 3 Hydroxy 9 phenylnonanoic acid + ATP + CoA → 3 Hydroxyphenylnonanoyl CoA + AMP + Diphosphate | cytosol | - | DJGOON_06531 | -
RHACOART60: R  Hydroxyacyl CoANADP oxidoreductase | 3 Oxo 6 acetylthiohexanoyl CoA + H+ + NADPH ⇌ 3 Hydroxy 6 acetylthiohexanoyl CoA + NADP+ | cytosol | - | DJGOON_03807 | -
RECOAH19: 3 hydroxyacyl Coa dehydratase   3R  3 hydroxy 6 acetylthiohexanoyl CoA | 3 Hydroxy 6 acetylthiohexanoyl CoA ⇌ 6 acetylthiohex 2 enoyl CoA + H2O | cytosol | - | DJGOON_00529 or DJGOON_06216 | -
RHACOAET60: R hydroxy acetylthio acyl CoA thioesterase  Acetylthio C60 | 3 Hydroxy 6 acetylthiohexanoyl CoA + H2O → 3 Hydroxy 6acetylthiohexanoic acid + CoA + H+ | cytosol | - | DJGOON_02166 | -
ACSPHACT60: R 3 Hydroxyacid Acyl CoA Synthetase  Acetylthio C60 | 3 Hydroxy 6acetylthiohexanoic acid + ATP + CoA → 3 Hydroxy 6 acetylthiohexanoyl CoA + AMP + Diphosphate | cytosol | - | DJGOON_06531 | -
ACSPHAC160: R 3 Hydroxyacid Acyl CoA Synthetase  C160 | 3 Hydroxyhexadecanoic acid + ATP + CoA → 3 Hydroxyhexadecanoyl CoA + AMP + Diphosphate | cytosol | - | DJGOON_06531 | -
RECOAH7: 3 hydroxyacyl Coa dehydratase   3R  3 hydroxyhexadecanoyl CoA | 3 Hydroxyhexadecanoyl CoA ⇌ H2O + Trans-Hexadec-2-enoyl-CoA | cytosol | - | DJGOON_06216 | -
RHACOAE160: R hydroxy acyl CoA thioesterase  C160 | 3 Hydroxyhexadecanoyl CoA + H2O → 3 Hydroxyhexadecanoic acid + CoA + H+ | cytosol | - | DJGOON_02166 | -
ACSPHAC50: R 3 Hydroxyacid Acyl CoA Synthetase  C50 | 3 Hydroxypentanoic acid + ATP + CoA → 3 Hydroxpypentoyl CoA + AMP + Diphosphate | cytosol | - | DJGOON_06531 | -
RECOAH8: 3 hydroxyacyl Coa dehydratase   3R  3 hydroxypentanoyl CoA | 3 Hydroxpypentoyl CoA ⇌ H2O + Pent-2-enoyl-CoA | cytosol | - | DJGOON_00529 or DJGOON_06216 | -
RHACOAE50: R hydroxy acyl CoA thioesterase  C50 | 3 Hydroxpypentoyl CoA + H2O → 3 Hydroxypentanoic acid + CoA + H+ | cytosol | - | DJGOON_02166 | -
ACSPHACT40: R 3 Hydroxyacid Acyl CoA Synthetase  Acetylthio C40 | 3 Hydroxy 4 acetylthiobutanoic acid + ATP + CoA → 3 Hydroxy 4 acetylthiobutanyl CoA + AMP + Diphosphate | cytosol | - | DJGOON_06531 | -
RECOAH20: 3 hydroxyacyl Coa dehydratase   3R  3 hydroxy 4 acetylthiobutanoyl CoA | 3 Hydroxy 4 acetylthiobutanyl CoA ⇌ 4 acetylthiobut 2 enoyl CoA + H2O | cytosol | - | DJGOON_06216 | -
RHACOAET40: R hydroxy acetylthio acyl CoA thioesterase  Acetylthio C40 | 3 Hydroxy 4 acetylthiobutanyl CoA + H2O → 3 Hydroxy 4 acetylthiobutanoic acid + CoA + H+ | cytosol | - | DJGOON_02166 | -